Lactobacillus plantarum strain Nizo2830 (Tjmoutinho/Lactobacillus): Terpenoid backbone biosynthesis
Organism: Lactiplantibacillus plantarum
9 reactions and 13 genes.
The model file names no subsystems; reactions are grouped by the subsystem or pathway that their identifiers have in BiGG, VMH, KEGG or MetaCyc, so a group may be only a fragment of its pathway.

1. ATP:(R)-mevalonate 5-phosphotransferase, EC 2.7.1.36
   ATP + Mevalonic acid ⇌ ADP + H+ + 5-phosphomevalonate  (cytosol)
   Genes: 1590_._213_._peg_._354 or (1590_._213_._peg_._2034 or 1590_._213_._peg_._2268 or 1590_._213_._peg_._600)

2. ATP:(R)-5-phosphomevalonate phosphotransferase, EC 2.7.4.2
   ATP + H+ + 5-phosphomevalonate ⇌ ADP + 5-diphosphomevalonate  (cytosol)
   Genes: 1590_._213_._peg_._352

3. ATP:(R)-5-diphosphomevalonate carboxy-lyase (adding ATP; isopentenyl-diphosphate-forming), EC 4.1.1.33
   ATP + 5-diphosphomevalonate → ADP + Phosphate + CO2 + Isopentenyldiphosphate  (cytosol)
   Genes: 1590_._213_._peg_._353

4. trans,trans-Farnesyl-diphosphate:isopentenyl-diphosphate farnesyltranstransferase, EC 2.5.1.29
   Isopentenyldiphosphate + Farnesyldiphosphate → PPi + H+ + Geranylgeranyl diphosphate  (cytosol)
   Genes: (1590_._213_._peg_._1541 or 1590_._213_._peg_._1598) or 1590_._213_._peg_._1542

5. Isopentenyl-diphosphate delta3-delta2-isomerase, EC 5.3.3.2
   Isopentenyldiphosphate ⇌ DMAPP  (cytosol)
   Genes: 1590_._213_._peg_._351

6. Dimethylallyl-diphosphate:isopentenyl-diphosphate, EC 2.5.1.1
   Isopentenyldiphosphate + DMAPP → PPi + H+ + Geranyldiphosphate  (cytosol)
   Genes: 1590_._213_._peg_._236

7. Geranyl-diphosphate:isopentenyl-diphosphate geranyltrans-transferase, EC 2.5.1.10
   Isopentenyldiphosphate + Geranyldiphosphate → PPi + H+ + Farnesyldiphosphate  (cytosol)
   Genes: 1590_._213_._peg_._236 or 1590_._213_._peg_._236

8. Undecaprenyl diphosphate synthase, EC 2.5.1.31
   8 Isopentenyldiphosphate + Farnesyldiphosphate ⇌ 8 PPi + 8 H+ + Bactoprenyl diphosphate  (cytosol)
   Genes: 1590_._213_._peg_._2691

9. (R)-Mevalonate:NAD+ oxidoreductase (CoA-acetylating), EC 1.1.1.88
   2 NAD + CoA + Mevalonic acid ⇌ 2 NADH + 2 H+ + HMG-CoA  (cytosol)
   Genes: 1590_._213_._peg_._2960

Genes: 1590_._213_._peg_._1541, 1590_._213_._peg_._1598, 1590_._213_._peg_._1542, 1590_._213_._peg_._351, 1590_._213_._peg_._353, 1590_._213_._peg_._354, 1590_._213_._peg_._2034, 1590_._213_._peg_._2268, 1590_._213_._peg_._600, 1590_._213_._peg_._2960, 1590_._213_._peg_._236, 1590_._213_._peg_._352, 1590_._213_._peg_._2691